Glycerophospholipid metabolism in Xanthomonas oryzae pv. oryzae (strain MAFF 311018)
Subsystem of Path2Models BMID000000141313, a genome-scale metabolic model of Xanthomonas oryzae pv. oryzae (strain MAFF 311018). It holds 27 reactions and 34 genes.
The model assigns no subsystems; reactions are grouped by the KEGG pathway of their KEGG reaction, so a group may be only a fragment of its pathway. Arrows are two-way because the pipeline did not curate directions.

1. CDP-diacylglycerol:L-serine 3-phosphatidyltransferase, EC 2.7.8.8
   H(+) + CMP + 3-sn-phosphatidyl-L-serine <=> a CDP-diacylglycerol + L-serine  (intracellular)
   Genes: XOO_0739 or XOO_2084 or MetaCyc_GIX9_752_MONOMER or MetaCyc_GIX9_2112_MONOMER
   KEGG R01800

2. CTP:phosphatidate cytidyltransferase, EC 2.7.7.41
   H(+) + diphosphate(3-) + a CDP-diacylglycerol <=> H(+) + a 1,2-diacylglycerol-3-phosphate + CTP(3-)  (intracellular)
   Genes: XOO_1861 or MetaCyc_GIX9_1887_MONOMER
   KEGG R01799

3. acyl-CoA:1-acyl-sn-glycerol-3-phosphate 2-O-acyltransferase, EC 2.3.1.51
   a 1,2-diacylglycerol-3-phosphate + CoA <=> 1-acyl-sn-glycerol 3-phosphate + acyl-CoA  (intracellular)
   Genes: XOO_4068 or XOO_4236
   KEGG R02241

4. acyl-CoA:sn-glycerol-3-phosphate 1-O-acyltransferase, EC 2.3.1.15
   CoA + 1-acyl-sn-glycerol 3-phosphate <=> acyl-CoA + sn-glycerol 3-phosphate(2-)  (intracellular)
   Genes: XOO_0232 or MetaCyc_GIX9_232_MONOMER
   KEGG R00851

5. Phosphatidylglycerol cholinephosphohydrolase, EC 3.1.4.3
   H2O + sn-glycerol 3-phosphate(2-) <=> H(+) + 1,2-diacyl-sn-glycerol + sn-glycerol 3-phosphate(2-)  (intracellular)
   Genes: XOO_1535 or XOO_3479
   KEGG R02027

6. ATP:1,2-diacylglycerol 3-phosphotransferase, EC 2.7.1.107
   H(+) + a 1,2-diacylglycerol-3-phosphate + ADP <=> ATP + 1,2-diacyl-sn-glycerol  (intracellular)
   Genes: XOO_3548 or MetaCyc_GIX9_3605_MONOMER
   KEGG R02240

7. Phosphatidylcholine cholinephosphohydrolase, EC 3.1.4.3
   H(+) + choline phosphate + 1,2-diacyl-sn-glycerol <=> a 1,2-diacyl-sn-glycero-3-phosphocholine + H2O  (intracellular)
   Genes: XOO_1535 or XOO_3479
   KEGG R01312

8. Phosphatidylcholine 1-acylhydrolase, EC 3.1.1.32
   H(+) + 2-acylglycerophosphocholine + fatty acid anion <=> H(+) + a 1,2-diacyl-sn-glycero-3-phosphocholine + H2O  (intracellular)
   Genes: XOO_2214
   KEGG R01314, R01316

9. Phosphatidylcholine 2-acylhydrolase, EC 3.1.1.4
   H(+) + fatty acid anion + 1-acylglycerophosphocholine <=> H(+) + a 1,2-diacyl-sn-glycero-3-phosphocholine + H2O  (intracellular)
   Genes: XOO_2214
   KEGG R01313, R01315

10. Phosphatidylethanolamine ethanolaminephosphohydrolase, EC 3.1.4.3
   H2O + sn-glycero-3-phosphoethanolamine zwitterion <=> phosphoethanolamine + 1,2-diacyl-sn-glycerol  (intracellular)
   Genes: XOO_1535 or XOO_3479
   KEGG R02052

11. 1,2-diacyl-sn-glycerol 3-phosphate phosphohydrolase, EC 3.1.3.4, 3.1.3.81
   1,2-diacyl-sn-glycerol + phosphate <=> a 1,2-diacylglycerol-3-phosphate + H2O  (intracellular)
   Genes: XOO_3548
   KEGG R02239

12. CTP:1,2-diacyl-sn-glycerol 3-phosphotransferase, EC 2.7.1.174
   H(+) + a 1,2-diacylglycerol-3-phosphate + CDP <=> 1,2-diacyl-sn-glycerol + CTP(3-)  (intracellular)
   Genes: XOO_3548
   KEGG R09944

13. sn-Glycero-3-phosphoethanolamine glycerophosphohydrolase, EC 3.1.4.2, 3.1.4.46
   H2O + sn-glycero-3-phosphoethanolamine zwitterion <=> H(+) + ethanolamine + sn-glycerol 3-phosphate(2-)  (intracellular)
   Genes: XOO_0828 or XOO_4364
   KEGG R01470

14. ethanolamine ammonia-lyase (acetaldehyde-forming), EC 4.3.1.7
   NH4(+) + acetaldehyde <=> ethanolamine  (intracellular)
   Genes: XOO_2533
   KEGG R00749

15. L-1-phosphatidylethanolamine:L-serine phosphatidyltransferase, EC 2.7.8.29
   ethanolamine + 3-sn-phosphatidyl-L-serine <=> sn-glycero-3-phosphoethanolamine zwitterion + L-serine  (intracellular)
   Genes: XOO_3092
   KEGG R07376

16. Phosphatidylethanolamine 2-acylhydrolase, EC 3.1.1.4
   H2O + sn-glycero-3-phosphoethanolamine zwitterion <=> H(+) + fatty acid anion + 1-acyl-sn-glycero-3-phosphoethanolamine  (intracellular)
   Genes: XOO_2214
   KEGG R02053

17. Phosphatidylserine 1-acylhydrolase, EC 3.1.1.32
   H2O + 3-sn-phosphatidyl-L-serine <=> 2-acyl-sn-glycero-3-phosphoserine + fatty acid anion  (intracellular)
   Genes: XOO_2214
   KEGG R04034

18. Phosphatidylethanolamine 1-acylhydrolase, EC 3.1.1.32
   H2O + sn-glycero-3-phosphoethanolamine zwitterion <=> H(+) + fatty acid anion + 2-acyl-sn-glycero-3-phosphoethanolamine  (intracellular)
   Genes: XOO_2214
   KEGG R02054

19. 2-Acyl-sn-glycero-3-phosphoethanolamine O-acyltransferase, EC 2.3.1.40
   2-acyl-sn-glycero-3-phosphoethanolamine + acyl-[acyl-carrier protein] <=> sn-glycero-3-phosphoethanolamine zwitterion + holo-[acyl-carrier protein]  (intracellular)
   Genes: MetaCyc_GIX9_508_MONOMER
   KEGG R04864

20. Phsophatidyl-L-serine carboxy-lyase, EC 4.1.1.65
   H(+) + 3-sn-phosphatidyl-L-serine <=> CO(2) + sn-glycero-3-phosphoethanolamine zwitterion  (intracellular)
   Genes: XOO_3092 or MetaCyc_GIX9_3143_MONOMER
   KEGG R02055

21. sn-Glycerol-3-phosphate:NAD+ 2-oxidoreductase, EC 1.1.1.261, 1.1.1.8, 1.1.1.94
   H(+) + NADH(2-) + glycerone phosphate <=> sn-glycerol 3-phosphate(2-) + NAD(+)  (intracellular)
   Genes: XOO_3967
   KEGG R00842

22. sn-Glycerol-3-phosphate:NADP+ 2-oxidoreductase, EC 1.1.1.261, 1.1.1.94
   H(+) + NADPH + glycerone phosphate <=> NADP(+) + sn-glycerol 3-phosphate(2-)  (intracellular)
   Genes: XOO_3967 or MetaCyc_GIX9_4026_MONOMER
   KEGG R00844

23. sn-Glycero-3-phosphocholine glycerophosphohydrolase, EC 3.1.4.2, 3.1.4.46
   H2O + L-alpha-glycerophosphocholine <=> H(+) + sn-glycerol 3-phosphate(2-) + choline  (intracellular)
   Genes: XOO_0828 or XOO_4364
   KEGG R01030

24. CDP-diacylglycerol:sn-glycerol-3-phosphate 3-phosphatidyltransferase, EC 2.7.8.5
   H(+) + CMP + 3-(3-sn-phosphatidyl)-sn-glycerol 1-phosphate <=> a CDP-diacylglycerol + sn-glycerol 3-phosphate(2-)  (intracellular)
   Genes: XOO_0507 or XOO_2169 or MetaCyc_GIX9_2201_MONOMER
   KEGG R01801

25. CDP-diacylglycerol:phosphatidylglycerol 3-phosphatidyltransferase, EC 2.7.8.-, 2.7.8.5
   H(+) + CMP + a cardiolipin <=> a CDP-diacylglycerol + sn-glycerol 3-phosphate(2-)  (intracellular)
   Genes: XOO_0014 or XOO_4303 or XOO_4342 or MetaCyc_GIX9_14_MONOMER or MetaCyc_GIX9_1389_MONOMER or MetaCyc_GIX9_4297_MONOMER or MetaCyc_GIX9_4362_MONOMER
   KEGG R02030

26. R07390, EC 2.7.8.-
   alditol + a cardiolipin <=> 2 sn-glycerol 3-phosphate(2-)  (intracellular)
   Genes: XOO_0014 or XOO_4303 or XOO_4342 or MetaCyc_GIX9_14_MONOMER or MetaCyc_GIX9_1389_MONOMER or MetaCyc_GIX9_4297_MONOMER or MetaCyc_GIX9_4362_MONOMER
   KEGG R07390

27. Phosphatidylglycerophosphate phosphohydrolase, EC 3.1.3.27
   H2O + 3-(3-sn-phosphatidyl)-sn-glycerol 1-phosphate <=> sn-glycerol 3-phosphate(2-) + phosphate  (intracellular)
   Genes: MetaCyc_GIX9_2124_MONOMER
   KEGG R02029

Genes: XOO_0739, XOO_2084, MetaCyc_GIX9_752_MONOMER, MetaCyc_GIX9_2112_MONOMER, XOO_4068, XOO_4236, XOO_0232, MetaCyc_GIX9_232_MONOMER, XOO_3548, MetaCyc_GIX9_3605_MONOMER, XOO_1535, XOO_3479, XOO_2214, XOO_0828, XOO_4364, XOO_3967, MetaCyc_GIX9_4026_MONOMER, XOO_2533, XOO_1861, MetaCyc_GIX9_1887_MONOMER, XOO_3092, MetaCyc_GIX9_3143_MONOMER, XOO_0507, XOO_2169, MetaCyc_GIX9_2201_MONOMER, XOO_0014, XOO_4303, XOO_4342, MetaCyc_GIX9_14_MONOMER, MetaCyc_GIX9_1389_MONOMER, MetaCyc_GIX9_4297_MONOMER, MetaCyc_GIX9_4362_MONOMER, MetaCyc_GIX9_508_MONOMER, MetaCyc_GIX9_2124_MONOMER